One subsystem of Model Exported from COBRA Toolbox (emilpaulitz/PCM), a genome-scale metabolic model of an organism or community that the file does not name: 18 reactions and 8 genes.

reaction | equation | compartment | EC | gene rule | PMID
geranylgeranyl pyrophosphate synthetase d0 | [PR0101] Isopentenyl_diphosphate + [PR010301] trans_trans-Farnesyl_diphosphate + 7.86742 prot_G00476 => Diphosphate, Pyrophosphate + Geranylgeranyl_diphosphate | chloroplast | 2.5.1.29 | ATBla_1_2G18760 | -
geranylgeranyl_pyrophosphate_synthetase_d0 (reversible) | Diphosphate, Pyrophosphate + Geranylgeranyl_diphosphate + 7.86742 prot_G00476 => [PR0101] Isopentenyl_diphosphate + [PR010301] trans_trans-Farnesyl_diphosphate | chloroplast | 2.5.1.29 | ATBla_1_2G18760 | -
geranylgeranyl pyrophosphate synthetase d0 | [PR0101] Isopentenyl_diphosphate + [PR010301] trans_trans-Farnesyl_diphosphate + 8.15985 prot_G00953 => Diphosphate, Pyrophosphate + Geranylgeranyl_diphosphate | chloroplast | 2.5.1.29 | ATBla_1_3G23590 | -
geranylgeranyl_pyrophosphate_synthetase_d0 (reversible) | Diphosphate, Pyrophosphate + Geranylgeranyl_diphosphate + 8.15985 prot_G00953 => [PR0101] Isopentenyl_diphosphate + [PR010301] trans_trans-Farnesyl_diphosphate | chloroplast | 2.5.1.29 | ATBla_1_3G23590 | -
geranylgeranyl pyrophosphate synthetase d0 | [PR0101] Isopentenyl_diphosphate + [PR010301] trans_trans-Farnesyl_diphosphate + 8.1649 prot_G00891 => Diphosphate, Pyrophosphate + Geranylgeranyl_diphosphate | chloroplast | 2.5.1.29 | ATBla_1_3G23620 | -
geranylgeranyl_pyrophosphate_synthetase_d0 (reversible) | Diphosphate, Pyrophosphate + Geranylgeranyl_diphosphate + 8.1649 prot_G00891 => [PR0101] Isopentenyl_diphosphate + [PR010301] trans_trans-Farnesyl_diphosphate | chloroplast | 2.5.1.29 | ATBla_1_3G23620 | -
geranylgeranyl pyrophosphate synthetase d0 | [PR0101] Isopentenyl_diphosphate + [PR010301] trans_trans-Farnesyl_diphosphate + 8.05758 prot_G00684 => Diphosphate, Pyrophosphate + Geranylgeranyl_diphosphate | chloroplast | 2.5.1.29 | ATBla_1_3G38310 | -
geranylgeranyl_pyrophosphate_synthetase_d0 (reversible) | Diphosphate, Pyrophosphate + Geranylgeranyl_diphosphate + 8.05758 prot_G00684 => [PR0101] Isopentenyl_diphosphate + [PR010301] trans_trans-Farnesyl_diphosphate | chloroplast | 2.5.1.29 | ATBla_1_3G38310 | -
geranylgeranyl pyrophosphate synthetase d0 | [PR0101] Isopentenyl_diphosphate + [PR010301] trans_trans-Farnesyl_diphosphate + 8.45076 prot_G01136 => Diphosphate, Pyrophosphate + Geranylgeranyl_diphosphate | chloroplast | 2.5.1.29 | ATBla_1_4G43670 | -
geranylgeranyl_pyrophosphate_synthetase_d0 (reversible) | Diphosphate, Pyrophosphate + Geranylgeranyl_diphosphate + 8.45076 prot_G01136 => [PR0101] Isopentenyl_diphosphate + [PR010301] trans_trans-Farnesyl_diphosphate | chloroplast | 2.5.1.29 | ATBla_1_4G43670 | -
geranylgeranyl pyrophosphate synthetase d0 | [PR0101] Isopentenyl_diphosphate + [PR010301] trans_trans-Farnesyl_diphosphate + 11.6275 prot_Q76FS5 => Diphosphate, Pyrophosphate + Geranylgeranyl_diphosphate | chloroplast | 2.5.1.29 | At1g17050 | -
geranylgeranyl_pyrophosphate_synthetase_d0 (reversible) | Diphosphate, Pyrophosphate + Geranylgeranyl_diphosphate + 11.6275 prot_Q76FS5 => [PR0101] Isopentenyl_diphosphate + [PR010301] trans_trans-Farnesyl_diphosphate | chloroplast | 2.5.1.29 | At1g17050 | -
geranylgeranyl pyrophosphate synthetase d0 | [PR0101] Isopentenyl_diphosphate + [PR010301] trans_trans-Farnesyl_diphosphate + 11.2293 prot_Q8S948 => Diphosphate, Pyrophosphate + Geranylgeranyl_diphosphate | chloroplast | 2.5.1.29 | At1g78510 | -
geranylgeranyl_pyrophosphate_synthetase_d0 (reversible) | Diphosphate, Pyrophosphate + Geranylgeranyl_diphosphate + 11.2293 prot_Q8S948 => [PR0101] Isopentenyl_diphosphate + [PR010301] trans_trans-Farnesyl_diphosphate | chloroplast | 2.5.1.29 | At1g78510 | -
geranylgeranyl pyrophosphate synthetase d0 | [PR0101] Isopentenyl_diphosphate + [PR010301] trans_trans-Farnesyl_diphosphate + 7.86742 prot_G00476 + 7.40581 prot_G01100 => Diphosphate, Pyrophosphate + Geranylgeranyl_diphosphate | chloroplast | 2.5.1.29 | ATBla_1_2G18760 and ATBla_1_4G45340 | -
geranylgeranyl_pyrophosphate_synthetase_d0 (reversible) | Diphosphate, Pyrophosphate + Geranylgeranyl_diphosphate + 7.86742 prot_G00476 + 7.40581 prot_G01100 => [PR0101] Isopentenyl_diphosphate + [PR010301] trans_trans-Farnesyl_diphosphate | chloroplast | 2.5.1.29 | ATBla_1_2G18760 and ATBla_1_4G45340 | -
geranylgeranyl pyrophosphate synthetase d0 | [PR0101] Isopentenyl_diphosphate + [PR010301] trans_trans-Farnesyl_diphosphate + 7.40581 prot_G01100 + 8.45076 prot_G01136 => Diphosphate, Pyrophosphate + Geranylgeranyl_diphosphate | chloroplast | 2.5.1.29 | ATBla_1_4G43670 and ATBla_1_4G45340 | -
geranylgeranyl_pyrophosphate_synthetase_d0 (reversible) | Diphosphate, Pyrophosphate + Geranylgeranyl_diphosphate + 7.40581 prot_G01100 + 8.45076 prot_G01136 => [PR0101] Isopentenyl_diphosphate + [PR010301] trans_trans-Farnesyl_diphosphate | chloroplast | 2.5.1.29 | ATBla_1_4G43670 and ATBla_1_4G45340 | -

Genes: ATBla_1_2G18760, ATBla_1_3G23590, ATBla_1_3G23620, ATBla_1_3G38310, ATBla_1_4G43670, At1g17050, At1g78510, ATBla_1_4G45340

Subsystem: MetaCyc:plaunotol biosynthesis